A KEGG organism pathway
Organism: Mycobacterium sp. JLS (Prokaryotes > Bacteria > Actinomycetota > Mycobacterium)
Derived from the reference map by orthology, which does not show that the pathway is active here.

## Reactions
  Homogentisate => 4-Maleylacetoacetate. Homogentisate + Oxygen <=> 4-Maleylacetoacetate (R02519, EC 1.13.11.5). Catalysed by homogentisate 1,2-dioxygenase: Mjls_1561.
  Acrylamide => Acrylic acid. Acrylic acid + Ammonia <=> Acrylamide + H2O (R05551, EC 3.5.1.4). Catalysed by amidase: Mjls_3462, Mjls_2735, Mjls_1976, Mjls_5531, Mjls_5672.
  2-Phenylacetamide => Phenylacetic acid. 2-Phenylacetamide + H2O <=> Phenylacetic acid + Ammonia (R02540, EC 3.5.1.4). Catalysed by amidase: Mjls_3462, Mjls_2735, Mjls_1976, Mjls_5531, Mjls_5672.

Name of this pathway: Styrene degradation - Mycobacterium sp. JLS
KEGG pathway mjl00643
Class: Metabolism > Xenobiotics biodegradation and metabolism
